cleanWorkspace (franciscozorrilla/Chalmers-iGEM2018): Fatty acid elongation (even-chain)
Organism: an organism or community that the file does not name
20 reactions.

- malonyl-CoA + palmitoyl-CoA -> 3-oxooctadecanoyl-CoA + CO2 + CoA in the system. Very-Long-Chain 3-Oxoacyl Coenzyme A Synthase (EC 2.3.1.199), no gene assigned.
- 3-oxooctadecanoyl-CoA + H+ + NADPH -> 3-hydroxyoctadecanoyl-CoA + NADP+ in the system. HMR_2191 (EC 1.1.1.330), no gene assigned.
- 3-hydroxyoctadecanoyl-CoA -> (2E)-octadecenoyl-CoA + H2O in the system. Very-Long-Chain (3R)-3-Hydroxyacyl Coenzyme A Dehydratase (EC 4.2.1.134), no gene assigned.
- (2E)-octadecenoyl-CoA + H+ + NADPH -> NADP+ + stearoyl-CoA in the system. HMR_2194 (EC 1.3.1.93), no gene assigned.
- malonyl-CoA + stearoyl-CoA -> 3-oxoeicosanoyl-CoA + CO2 + CoA in the system. HMR_2201 (EC 2.3.1.199), no gene assigned.
- 3-oxoeicosanoyl-CoA + H+ + NADPH -> 3-hydroxyeicosanoyl-CoA + NADP+ in the system. HMR_2202 (EC 1.1.1.330), no gene assigned.
- 3-hydroxyeicosanoyl-CoA -> (2E)-eicosenoyl-CoA + H2O in the system. HMR_2203 (EC 4.2.1.134), no gene assigned.
- (2E)-eicosenoyl-CoA + H+ + NADPH -> eicosanoyl-CoA + NADP+ in the system. HMR_2204 (EC 1.3.1.93), no gene assigned.
- eicosanoyl-CoA + malonyl-CoA -> 3-oxodocosanoyl-CoA + CO2 + CoA in the system. HMR_2205 (EC 2.3.1.199), no gene assigned.
- 3-oxodocosanoyl-CoA + H+ + NADPH -> 3-hydroxydocosanoyl-CoA + NADP+ in the system. HMR_2208 (EC 1.1.1.330), no gene assigned.
- 3-hydroxydocosanoyl-CoA -> (2E)-docosenoyl-CoA + H2O in the system. HMR_2209 (EC 4.2.1.134), no gene assigned.
- (2E)-docosenoyl-CoA + H+ + NADPH -> docosanoyl-CoA + NADP+ in the system. Very-Long-Chain Enoyl Coenzyme A Reductase (EC 1.3.1.93), no gene assigned.
- docosanoyl-CoA + malonyl-CoA -> 3-oxotetracosanoyl-CoA + CO2 + CoA in the system. Very-Long-Chain 3-Oxoacyl Coenzyme A Synthase (EC 2.3.1.199), no gene assigned.
- 3-oxotetracosanoyl-CoA + H+ + NADPH -> 3-hydroxytetracosanoyl-CoA + NADP+ in the system. HMR_2212 (EC 1.1.1.330), no gene assigned.
- 3-hydroxytetracosanoyl-CoA -> (2E)-tetracosenoyl-CoA + H2O in the system. HMR_2213 (EC 4.2.1.134), no gene assigned.
- (2E)-tetracosenoyl-CoA + H+ + NADPH -> NADP+ + tetracosanoyl-CoA in the system. HMR_2214 (EC 1.3.1.93), no gene assigned.
- malonyl-CoA + tetracosanoyl-CoA -> 3-oxohexacosanoyl-CoA + CO2 + CoA in the system. Very-Long-Chain 3-Oxoacyl Coenzyme A Synthase (EC 2.3.1.199), no gene assigned.
- 3-oxohexacosanoyl-CoA + H+ + NADPH -> 3-hydroxyhexacosanoyl-CoA + NADP+ in the system. Very-Long-Chain 3-Oxoacyl Coenzyme A Reductase (EC 1.1.1.330), no gene assigned.
- 3-hydroxyhexacosanoyl-CoA -> (2E)-hexacosenoyl-CoA + H2O in the system. Very-Long-Chain (3R)-3-Hydroxyacyl Coenzyme A Dehydratase (EC 4.2.1.134), no gene assigned.
- (2E)-hexacosenoyl-CoA + H+ + NADPH -> hexacosanoyl-CoA + NADP+ in the system. Very-Long-Chain Enoyl Coenzyme A Reductase (EC 1.3.1.93), no gene assigned.